Homo sapiens (cnapy-org/metabolic-pathway-maps): ROS Detoxification
Organism: Homo sapiens
6 reactions and 4 genes.

1. Catalase, EC 1.11.1.21, 1.11.1.6
   2 Hydrogen peroxide -> 2 H2O + O2  (mitochondria)
   Genes: CAT

2. Superoxide dismutase, EC 1.15.1.1
   2 H+ + 2 Superoxide anion -> Hydrogen peroxide + O2  (cytosol)
   Genes: SOD1

3. Superoxide dismutase, extracellular, EC 1.15.1.1
   2 H+ + 2 Superoxide anion -> Hydrogen peroxide + O2  (extracellular space)
   Genes: SOD3

4. Superoxide dismutase, EC 1.15.1.1
   2 H+ + 2 Superoxide anion -> Hydrogen peroxide + O2  (mitochondria)
   Genes: SOD2

5. Superoxide dismutase, nuclear, EC 1.15.1.1
   2 H+ + 2 Superoxide anion -> Hydrogen peroxide + O2  (nucleus)
   Genes: SOD1

6. Superoxide dismutase, peroxisome, EC 1.15.1.1
   2 H+ + 2 Superoxide anion -> Hydrogen peroxide + O2  (peroxisome/glyoxysome)
   Genes: SOD1

Genes: CAT, SOD1, SOD3, SOD2